One subsystem of ccme_p (ZOROLOLO/Chroococcidiopsis_GEM), a genome-scale metabolic model of an organism or community that the file does not name: 6 reactions and 3 genes.

- H2O + GTP => 2 H+ + Formate + 7,8-Dihydroneopterin 3'-triphosphate in the cytosol. GTP 7,8-8,9-dihydrolase (EC 3.5.4.16), encoded by NZ_CP083761_1_3668 or NZ_CP083762_1_751.
- H2O + Formamidopyrimidine nucleoside triphosphate <=> H+ + Formate + 2,5-Diaminopyrimidine nucleoside triphosphate in the cytosol. formamidopyrimidine nucleoside triphosphate amidohydrolase (EC 3.5.4.16), encoded by NZ_CP083761_1_3668 or NZ_CP083762_1_751.
- 2,5-Diaminopyrimidine nucleoside triphosphate <=> 2,5-Diamino-6-(5'-triphosphoryl-3',4'-trihydroxy-2'-oxopentyl)- amino-4-oxopyrimidine in the cytosol. 2,5-Diaminopyrimidine nucleoside triphosphate mutase (EC 3.5.4.16), encoded by NZ_CP083761_1_3668 or NZ_CP083762_1_751.
- 2,5-Diamino-6-(5'-triphosphoryl-3',4'-trihydroxy-2'-oxopentyl)- amino-4-oxopyrimidine => H2O + 7,8-Dihydroneopterin 3'-triphosphate in the cytosol. 2-Amino-4-hydroxy-6-(erythro-1,2,3-trihydroxypropyl) dihydropteridine triphosphate hydrolase (EC 3.5.4.16), encoded by NZ_CP083761_1_3668 or NZ_CP083762_1_751.
- H2O + GTP => H+ + Formamidopyrimidine nucleoside triphosphate in the cytosol. GTP 8,9-hydrolase (EC 3.5.4.16), encoded by NZ_CP083761_1_3668 or NZ_CP083762_1_751.
- NADP + 6-Lactoyl-5,6,7,8-tetrahydropterin <=> H+ + NADPH + 6-Pyruvoyltetrahydropterin in the cytosol. 6-Lactoyl-5,6,7,8-tetrahydropterin:NADP+ 2'-oxidoreductase (EC 1.1.1.153), encoded by NZ_CP083761_1_3667.

Genes: NZ_CP083761_1_3668, NZ_CP083762_1_751, NZ_CP083761_1_3667

Subsystem: threo-tetrahydrobiopterin biosynthesis